C_beijerinckii_791 (DriesClose/Validation-PaRMMoSaHN): adenosylcobalamin biosynthesis from adenosylcobinamide-GDP I
Organism: an organism or community that the file does not name
6 reactions and 2 genes.

1. Nicotinate-nucleotide:dimethylbenzimidazole phospho-D-ribosyltransferase (rxn02897_c0), EC 2.4.2.21
   Nicotinate ribonucleotide + Dimethylbenzimidazole <=> H+ + Niacin + alpha-Ribazole 5'-phosphate  (cytosol)
   Genes: HFBJIN_07065

2. alpha-ribazole 5-phosphate phosphatase (rxn03150_c0), EC 3.1.3.73
   H2O + alpha-Ribazole 5'-phosphate => Phosphate + alpha-Ribazole  (cytosol)

3. Adenosylcobalamin 5'-phosphate synthase (rxn03538_c0), EC 2.7.8.26
   alpha-Ribazole + Adenosylcobinamide-GDP <=> H+ + GMP + Calomide  (cytosol)
   Genes: HFBJIN_07080

4. Nicotinate-nucleotide 5-hydroxybenzimidazole phosphoribosyltransferase (rxn10582_c0), EC 2.4.2.21
   Nicotinate ribonucleotide + 5-hydroxybenzimidazole => H+ + Niacin + N1-(5-Phospho-alpha-D-ribosyl)-5-hydroxybenzimidazole  (cytosol)
   Genes: HFBJIN_07065

5. adenosylcobinamide-GDP ribazoletransferase (rxn46006_c0), EC 2.7.8.26
   Adenosylcobinamide-GDP + N1-(5-Phospho-alpha-D-ribosyl)-5-hydroxybenzimidazole => H+ + GMP + Coalpha-[alpha-(5-hydroxybenzimidazolyl)]-Cobeta-adenosylcobamide 5'-phosphate  (cytosol)
   Genes: HFBJIN_07080

6. adenosylcobalamin/?-ribazole phosphatase (rxn48494_c0), EC 3.1.3.73
   H2O + Coalpha-[alpha-(5-hydroxybenzimidazolyl)]-Cobeta-adenosylcobamide 5'-phosphate => Phosphate + Coalpha-[alpha-(5-hydroxybenzimidazolyl)]-Cobeta-adenosylcobamide  (cytosol)

Genes: HFBJIN_07065, HFBJIN_07080